blankName (saracardoso/Metabolic_Models): Transport reactions (part 20 of 21)
Organism: Homo sapiens
4034 reactions and 586 genes.

reaction | equation | compartment | EC | gene rule | PMID
Transport of 15(S)-HEPE, Active Transport | 15(S)-HEPE [cytosol] + ATP [cytosol] + H2O [cytosol] → ADP [cytosol] + H+ [cytosol] + Pi [cytosol] + 15(S)-HEPE [extracellular] | several | - | - | 24653705, 9831619, 5555776, 23104810 Closed in the default model.
Transport of 15(S)-HEPE, Diffusion | 15(S)-HEPE [extracellular] → 15(S)-HEPE [cytosol] | several | - | - | 17494091, 17164132, 8593700
Transport of 14, 15-DIHETE, Active Transport | 14,15-DiHETE [cytosol] + ATP [cytosol] + H2O [cytosol] → ADP [cytosol] + H+ [cytosol] + Pi [cytosol] + 14,15-DiHETE [extracellular] | several | - | - | 24653705, 9831619, 5555776, 23104810
Transport of 14, 15-DIHETE, Diffusion | 14,15-DiHETE [extracellular] → 14,15-DiHETE [cytosol] | several | - | - | 17494091, 17164132, 8593700 Closed in the default model.
Malonate Transport, Antiport with Chloride | chloride [extracellular] + malonate [cytosol] → chloride [cytosol] + malonate [extracellular] | several | - | - | 3627105 Closed in the default model.
Transport of L-Cysteate, Taurine Transport System | chloride [extracellular] + 2 Na+ [extracellular] + L-cysteate [extracellular] → chloride [cytosol] + L-cysteate [cytosol] + 2 Na+ [cytosol] | several | - | - | 4716833 Closed in the default model.
Transport of L-Cysteate, Diffusion | L-cysteate [cytosol] → L-cysteate [mitochondria] | several | - | - | -
Secretion of P-Cresol Sulfate | P-Cresol Sulfate [cytosol] → P-Cresol Sulfate [extracellular] | several | - | - | 21343587 Closed in the default model.
Uptake of P-Cresol Sulfate | P-Cresol Sulfate [extracellular] → P-Cresol Sulfate [cytosol] | several | - | - | 21343587 Closed in the default model.
3-Hydroxycinnamic Acid Uptake | 3-Hydroxycinnamic Acid [extracellular] → 3-Hydroxycinnamic Acid [cytosol] | several | - | - | 12904817 Closed in the default model.
3-Hydroxycinanmic Acid Secretion | 3-Hydroxycinnamic Acid [cytosol] → 3-Hydroxycinnamic Acid [extracellular] | several | - | - | 12904817 Closed in the default model.
3-Hydroxyphenylpropionic Acid Uptake | 3-Hydroxyphenylpropionic Acid (3-Hppa) [extracellular] → 3-Hydroxyphenylpropionic Acid (3-Hppa) [cytosol] | several | - | - | 12904817, 12663291 Closed in the default model.
3-Hydroxyphenylpropionic Acid Secretion | 3-Hydroxyphenylpropionic Acid (3-Hppa) [cytosol] → 3-Hydroxyphenylpropionic Acid (3-Hppa) [extracellular] | several | - | - | 12904817, 12663291 Closed in the default model.
Transport of L-Normetanephrine | normetanephrine [extracellular] → normetanephrine [cytosol] | several | - | - | 24870542 Closed in the default model.
L-Normetanephrine Seceretion via Secretory Vesicle (ATP Driven) | 2 ATP [cytosol] + 2 H2O [cytosol] + 3 normetanephrine [cytosol] → 2 ADP [cytosol] + 2 H+ [cytosol] + 2 Pi [cytosol] + 3 normetanephrine [extracellular] | several | - | - | 21749716
N-Acetylneuraminate Proton Symport | H+ [extracellular] + N-acetylneuraminate [extracellular] → H+ [cytosol] + N-acetylneuraminate [cytosol] | several | 3.1.4.12 | - | 21749716 Closed in the default model.
N-Acetylneuraminate Export | N-acetylneuraminate [cytosol] → N-acetylneuraminate [extracellular] | several | - | - | 25901891
Transport of 1-Phosphatidyl-1D-Myo-Inositol | PI pool [cytosol] → PI pool [extracellular] | several | - | - | 8145081 Closed in the default model.
Transport of 1-Phosphatidyl-1D-Myo-Inositol, Vescicular | PI pool [extracellular] → PI pool [cytosol] | several | 3.6.3.44, 3.6.3.1 | - | 10856719
Transport of 1-Palmitoylglycerophosphoinositol | 1-Palmitoylglycerophosphoinositol [cytosol] → 1-Palmitoylglycerophosphoinositol [extracellular] | several | - | - | 8145081 Closed in the default model.
Transport of 1-Palmitoylglycerophosphoinositol, Vescicular | 1-Palmitoylglycerophosphoinositol [extracellular] → 1-Palmitoylglycerophosphoinositol [cytosol] | several | - | - | 10856719 Closed in the default model.
Transport of 1-Arachidonoylglycerophosphoinositol | 1-Arachidonoylglycerophosphoinositol [cytosol] → 1-Arachidonoylglycerophosphoinositol [extracellular] | several | - | - | 8145081 Closed in the default model.
Transport of 1-Arachidonoylglycerophosphoinositol, Vescicular | 1-Arachidonoylglycerophosphoinositol [extracellular] → 1-Arachidonoylglycerophosphoinositol [cytosol] | several | - | - | 10856719 Closed in the default model.
Transport of 1-Stearoylglycerophosphoinositol | 1-Stearoylglycerophosphoinositol [cytosol] → 1-Stearoylglycerophosphoinositol [extracellular] | several | - | - | 8145081 Closed in the default model.
Transport of 1-Stearoylglycerophosphoinositol, Vescicular | 1-Stearoylglycerophosphoinositol [extracellular] → 1-Stearoylglycerophosphoinositol [cytosol] | several | - | - | 10856719 Closed in the default model.
Transport of 1-Docosahexenoylglycerophosphocholine (Delta 4, 7, 10, 13, 16, 19), Sn1-Lpc (22:6) | ATP [cytosol] + H2O [cytosol] + 1-Docosahexenoylglycerophosphocholine (Delta 4, 7, 10, 13, 16, 19), Sn1-Lpc (22:6) [cytosol] → ADP [cytosol] + H+ [cytosol] + Pi [cytosol] + 1-Docosahexenoylglycerophosphocholine (Delta 4, 7, 10, 13, 16, 19), Sn1-Lpc (22:6) [extracellular] | several | 3.6.3.44, 3.6.3.1 | ABCB4 or ATP8B1 or ATP8B2 or ABCA1 or ATP10A | 9070263, 11355874, 25947375 Closed in the default model.
Transport of 1-Docosahexenoylglycerophosphocholine (Delta 4, 7, 10, 13, 16, 19), Sn1-Lpc (22:6), Vescicular | 1-Docosahexenoylglycerophosphocholine (Delta 4, 7, 10, 13, 16, 19), Sn1-Lpc (22:6) [extracellular] → 1-Docosahexenoylglycerophosphocholine (Delta 4, 7, 10, 13, 16, 19), Sn1-Lpc (22:6) [cytosol] | several | 3.6.3.44, 3.6.3.1 | - | 10856719 Closed in the default model.
Transport of 2-Linoleoylglycerophosphocholine | ATP [cytosol] + H2O [cytosol] + 2-Linoleoylglycerophosphocholine [cytosol] → ADP [cytosol] + H+ [cytosol] + Pi [cytosol] + 2-Linoleoylglycerophosphocholine [extracellular] | several | 3.6.3.44, 3.6.3.1 | ABCB4 or ATP8B1 or ATP8B2 or ABCA1 or ATP10A | 9070263, 11355874, 25947375 Closed in the default model.
Transport of 2-Linoleoylglycerophosphocholine, Vescicular | 2-Linoleoylglycerophosphocholine [extracellular] → 2-Linoleoylglycerophosphocholine [cytosol] | several | - | - | 10856719 Closed in the default model.
Transport of 2-Oleoylglycerophosphocholine | ATP [cytosol] + H2O [cytosol] + 2-Oleoylglycerophosphocholine [cytosol] → ADP [cytosol] + H+ [cytosol] + Pi [cytosol] + 2-Oleoylglycerophosphocholine [extracellular] | several | 3.6.3.44, 3.6.3.1 | ABCB4 or ATP8B1 or ATP8B2 or ABCA1 or ATP10A | 9070263, 11355874, 25947375 Closed in the default model.
Transport of 2-Oleoylglycerophosphocholine, Vescicular | 2-Oleoylglycerophosphocholine [extracellular] → 2-Oleoylglycerophosphocholine [cytosol] | several | - | - | 10856719 Closed in the default model.
Transport of 2-Stearoylglycerophosphocholine | ATP [cytosol] + H2O [cytosol] + 2-Stearoylglycerophosphocholine [cytosol] → ADP [cytosol] + H+ [cytosol] + Pi [cytosol] + 2-Stearoylglycerophosphocholine [extracellular] | several | 3.6.3.44, 3.6.3.1 | ABCB4 or ATP8B1 or ATP8B2 or ABCA1 or ATP10A | 9070263, 11355874, 25947375 Closed in the default model.
Transport of 2-Stearoylglycerophosphocholine, Vescicular | 2-Stearoylglycerophosphocholine [extracellular] → 2-Stearoylglycerophosphocholine [cytosol] | several | - | - | 10856719 Closed in the default model.
Transport of 1-Arachidonoyl-Glycero-3-Phosphocholine | ATP [cytosol] + H2O [cytosol] + 1-Arachidonoyl-Glycero-3-Phosphocholine [cytosol] → ADP [cytosol] + H+ [cytosol] + Pi [cytosol] + 1-Arachidonoyl-Glycero-3-Phosphocholine [extracellular] | several | 3.6.3.44, 3.6.3.1 | ABCB4 or ATP8B1 or ATP8B2 or ABCA1 or ATP10A | 9070263, 11355874, 25947375 Closed in the default model.
Transport of 1-Arachidonoyl-Glycero-3-Phosphocholine, Vescicular | 1-Arachidonoyl-Glycero-3-Phosphocholine [extracellular] → 1-Arachidonoyl-Glycero-3-Phosphocholine [cytosol] | several | - | - | 10856719 Closed in the default model.
Transport of 1-Docosahexaenoylglycerophosphocholine | ATP [cytosol] + H2O [cytosol] + 1-Docosahexaenoylglycerophosphocholine [cytosol] → ADP [cytosol] + H+ [cytosol] + Pi [cytosol] + 1-Docosahexaenoylglycerophosphocholine [extracellular] | several | 3.6.3.44, 3.6.3.1 | ABCB4 or ATP8B1 or ATP8B2 or ABCA1 or ATP10A | 9070263, 11355874, 25947375 Closed in the default model.
Transport of 1-Docosahexaenoylglycerophosphocholine, Vescicular | 1-Docosahexaenoylglycerophosphocholine [extracellular] → 1-Docosahexaenoylglycerophosphocholine [cytosol] | several | - | - | 10856719 Closed in the default model.
Transport of 1-Eicosadienoylglycerophosphocholine (Delta 11, 14) | ATP [cytosol] + H2O [cytosol] + 1-Eicosadienoylglycerophosphocholine (Delta 11,14) [cytosol] → ADP [cytosol] + H+ [cytosol] + Pi [cytosol] + 1-Eicosadienoylglycerophosphocholine (Delta 11,14) [extracellular] | several | 3.6.3.44, 3.6.3.1 | ABCB4 or ATP8B1 or ATP8B2 or ABCA1 or ATP10A | 9070263, 11355874, 25947375 Closed in the default model.
Transport of 1-Eicosadienoylglycerophosphocholine (Delta 11, 14), Vescicular | 1-Eicosadienoylglycerophosphocholine (Delta 11,14) [extracellular] → 1-Eicosadienoylglycerophosphocholine (Delta 11,14) [cytosol] | several | - | - | 10856719 Closed in the default model.
Transport of 1-Eicosatrienoylglycerophosphocholine (Delta 11, 14, 17) | ATP [cytosol] + H2O [cytosol] + 1-Eicosatrienoylglycerophosphocholine (Delta 11, 14, 17) [cytosol] → ADP [cytosol] + H+ [cytosol] + Pi [cytosol] + 1-Eicosatrienoylglycerophosphocholine (Delta 11, 14, 17) [extracellular] | several | 3.6.3.44, 3.6.3.1 | ABCB4 or ATP8B1 or ATP8B2 or ABCA1 or ATP10A | 9070263, 11355874, 25947375 Closed in the default model.
Transport of 1-Eicosatrienoylglycerophosphocholine (Delta 11, 14, 17), Vescicular | 1-Eicosatrienoylglycerophosphocholine (Delta 11, 14, 17) [extracellular] → 1-Eicosatrienoylglycerophosphocholine (Delta 11, 14, 17) [cytosol] | several | - | - | 10856719 Closed in the default model.
Transport of 1-Heptadecanoylglycerophosphocholine | ATP [cytosol] + H2O [cytosol] + 1-Heptadecanoylglycerophosphocholine [cytosol] → ADP [cytosol] + H+ [cytosol] + Pi [cytosol] + 1-Heptadecanoylglycerophosphocholine [extracellular] | several | 3.6.3.44, 3.6.3.1 | ABCB4 or ATP8B1 or ATP8B2 or ABCA1 or ATP10A | 9070263, 11355874, 25947375 Closed in the default model.
Transport of 1-Heptadecanoylglycerophosphocholine, Vescicular | 1-Heptadecanoylglycerophosphocholine [extracellular] → 1-Heptadecanoylglycerophosphocholine [cytosol] | several | - | - | 10856719 Closed in the default model.
Transport of 1-Linoleoylglycerophosphocholine (Delta 9, 12) | ATP [cytosol] + H2O [cytosol] + 1-Linoleoylglycerophosphocholine (Delta 9,12) [cytosol] → ADP [cytosol] + H+ [cytosol] + Pi [cytosol] + 1-Linoleoylglycerophosphocholine (Delta 9,12) [extracellular] | several | 3.6.3.44, 3.6.3.1 | ABCB4 or ATP8B1 or ATP8B2 or ABCA1 or ATP10A | 9070263, 11355874, 25947375 Closed in the default model.
Transport of 1-Linoleoylglycerophosphocholine (Delta 9, 12), Vescicular | 1-Linoleoylglycerophosphocholine (Delta 9,12) [extracellular] → 1-Linoleoylglycerophosphocholine (Delta 9,12) [cytosol] | several | 3.6.3.44, 3.6.3.1 | - | 10856719 Closed in the default model.
Transport of 1-Myristoylglycerophosphocholine | ATP [cytosol] + H2O [cytosol] + 1-Myristoylglycerophosphocholine [cytosol] → ADP [cytosol] + H+ [cytosol] + Pi [cytosol] + 1-Myristoylglycerophosphocholine [extracellular] | several | 3.6.3.44, 3.6.3.1 | ABCB4 or ATP8B1 or ATP8B2 or ABCA1 or ATP10A | 9070263, 11355874, 25947375 Closed in the default model.
Transport of 1-Myristoylglycerophosphocholine, Vescicular | 1-Myristoylglycerophosphocholine [extracellular] → 1-Myristoylglycerophosphocholine [cytosol] | several | - | - | 10856719 Closed in the default model.
Transport of 1-Pentadecanoylglycerophosphocholine, Sn1-Lpc (15:0) | ATP [cytosol] + H2O [cytosol] + 1-Pentadecanoylglycerophosphocholine, Sn1-Lpc (15:0) [cytosol] → ADP [cytosol] + H+ [cytosol] + Pi [cytosol] + 1-Pentadecanoylglycerophosphocholine, Sn1-Lpc (15:0) [extracellular] | several | 3.6.3.44, 3.6.3.1 | ABCB4 or ATP8B1 or ATP8B2 or ABCA1 or ATP10A | 9070263, 11355874, 25947375 Closed in the default model.
Transport of 1-Pentadecanoylglycerophosphocholine, Sn1-Lpc (15:0), Vescicular | 1-Pentadecanoylglycerophosphocholine, Sn1-Lpc (15:0) [extracellular] → 1-Pentadecanoylglycerophosphocholine, Sn1-Lpc (15:0) [cytosol] | several | - | - | 10856719 Closed in the default model.
Transport of 1-Octadeca-Trienoylglycerophosphocholine, Sn1-Lpc (18:3, Delta 9, 12, 15) | ATP [cytosol] + H2O [cytosol] + 1-Octadeca-Trienoylglycerophosphocholine, Sn1-Lpc (18:3, Delta 9, 12, 15) [cytosol] → ADP [cytosol] + H+ [cytosol] + Pi [cytosol] + 1-Octadeca-Trienoylglycerophosphocholine, Sn1-Lpc (18:3, Delta 9, 12, 15) [extracellular] | several | 3.6.3.44, 3.6.3.1 | ABCB4 or ATP8B1 or ATP8B2 or ABCA1 or ATP10A | 9070263, 11355874, 25947375 Closed in the default model.
Transport of 1-Octadeca-Trienoylglycerophosphocholine, Sn1-Lpc (18:3, Delta 9, 12, 15), Vescicular | 1-Octadeca-Trienoylglycerophosphocholine, Sn1-Lpc (18:3, Delta 9, 12, 15) [extracellular] → 1-Octadeca-Trienoylglycerophosphocholine, Sn1-Lpc (18:3, Delta 9, 12, 15) [cytosol] | several | - | - | 10856719 Closed in the default model.
Transport of 1-Octadeca-Trienoylglycerophosphocholine, Sn1-Lpc (18:3, Delta 6, 9, 12) | ATP [cytosol] + H2O [cytosol] + 1-Octadeca-Trienoylglycerophosphocholine, Sn1-Lpc (18:3, Delta 6, 9, 12) [cytosol] → ADP [cytosol] + H+ [cytosol] + Pi [cytosol] + 1-Octadeca-Trienoylglycerophosphocholine, Sn1-Lpc (18:3, Delta 6, 9, 12) [extracellular] | several | 3.6.3.44, 3.6.3.1 | ABCB4 or ATP8B1 or ATP8B2 or ABCA1 or ATP10A | 9070263, 11355874, 25947375 Closed in the default model.
Transport of 1-Octadeca-Trienoylglycerophosphocholine, Sn1-Lpc (18:3, Delta 6, 9, 12), Vescicular | 1-Octadeca-Trienoylglycerophosphocholine, Sn1-Lpc (18:3, Delta 6, 9, 12) [extracellular] → 1-Octadeca-Trienoylglycerophosphocholine, Sn1-Lpc (18:3, Delta 6, 9, 12) [cytosol] | several | - | - | 10856719 Closed in the default model.
Transport of 1-NoNADecanoylglycerophosphocholine, Sn1-Lpc (19:0) | ATP [cytosol] + H2O [cytosol] + 1-Nonadecanoylglycerophosphocholine, Sn1-Lpc (19:0) [cytosol] → ADP [cytosol] + H+ [cytosol] + Pi [cytosol] + 1-Nonadecanoylglycerophosphocholine, Sn1-Lpc (19:0) [extracellular] | several | 3.6.3.44, 3.6.3.1 | ABCB4 or ATP8B1 or ATP8B2 or ABCA1 or ATP10A | 9070263, 11355874, 25947375 Closed in the default model.
Transport of 1-NoNADecanoylglycerophosphocholine, Sn1-Lpc (19:0), Vescicular | 1-Nonadecanoylglycerophosphocholine, Sn1-Lpc (19:0) [extracellular] → 1-Nonadecanoylglycerophosphocholine, Sn1-Lpc (19:0) [cytosol] | several | 3.6.3.44, 3.6.3.1 | - | 10856719 Closed in the default model.
Transport of 1-Eicosenoylglycerophosphocholine (Delta 11) , Sn1-Lpc (20:1) | ATP [cytosol] + H2O [cytosol] + 1-Eicosenoylglycerophosphocholine (Delta 11) ,Sn1-Lpc (20:1) [cytosol] → ADP [cytosol] + H+ [cytosol] + Pi [cytosol] + 1-Eicosenoylglycerophosphocholine (Delta 11) ,Sn1-Lpc (20:1) [extracellular] | several | 3.6.3.44, 3.6.3.1 | ABCB4 or ATP8B1 or ATP8B2 or ABCA1 or ATP10A | 9070263, 11355874, 25947375 Closed in the default model.
Transport of 1-Eicosenoylglycerophosphocholine (Delta 11) , Sn1-Lpc (20:1), Vescicular | 1-Eicosenoylglycerophosphocholine (Delta 11) ,Sn1-Lpc (20:1) [extracellular] → 1-Eicosenoylglycerophosphocholine (Delta 11) ,Sn1-Lpc (20:1) [cytosol] | several | 3.6.3.44, 3.6.3.1 | - | 10856719 Closed in the default model.
Transport of 1-Dihomo-Linolenoylglycerophosphocholine (20:3, Delta 8, 11, 14), Lysopc A C20:3 | ATP [cytosol] + H2O [cytosol] + 1-Dihomo-Linolenoylglycerophosphocholine (20:3, Delta 8, 11, 14), Lysopc A C20:3 [cytosol] → ADP [cytosol] + H+ [cytosol] + Pi [cytosol] + 1-Dihomo-Linolenoylglycerophosphocholine (20:3, Delta 8, 11, 14), Lysopc A C20:3 [extracellular] | several | 3.6.3.44, 3.6.3.1 | ABCB4 or ATP8B1 or ATP8B2 or ABCA1 or ATP10A | 9070263, 11355874, 25947375 Closed in the default model.
Transport of 1-Dihomo-Linolenoylglycerophosphocholine (20:3, Delta 8, 11, 14), Lysopc A C20:3, Vescicular | 1-Dihomo-Linolenoylglycerophosphocholine (20:3, Delta 8, 11, 14), Lysopc A C20:3 [extracellular] → 1-Dihomo-Linolenoylglycerophosphocholine (20:3, Delta 8, 11, 14), Lysopc A C20:3 [cytosol] | several | 3.6.3.44, 3.6.3.1 | - | 10856719 Closed in the default model.
Transport of 1-Eicosatetraenoylglycerophosphocholine (Delta 8, 11, 14, 17), Sn1-Lpc (20:4) | ATP [cytosol] + H2O [cytosol] + 1-Eicosatetraenoylglycerophosphocholine (Delta 8, 11, 14, 17), Sn1-Lpc (20:4) [cytosol] → ADP [cytosol] + H+ [cytosol] + Pi [cytosol] + 1-Eicosatetraenoylglycerophosphocholine (Delta 8, 11, 14, 17), Sn1-Lpc (20:4) [extracellular] | several | 3.6.3.44, 3.6.3.1 | ABCB4 or ATP8B1 or ATP8B2 or ABCA1 or ATP10A | 9070263, 11355874, 25947375 Closed in the default model.
Transport of 1-Eicosatetraenoylglycerophosphocholine (Delta 8, 11, 14, 17), Sn1-Lpc (20:4), Vescicular | 1-Eicosatetraenoylglycerophosphocholine (Delta 8, 11, 14, 17), Sn1-Lpc (20:4) [extracellular] → 1-Eicosatetraenoylglycerophosphocholine (Delta 8, 11, 14, 17), Sn1-Lpc (20:4) [cytosol] | several | 3.6.3.44, 3.6.3.1 | - | 10856719 Closed in the default model.
Transport of 1-Eicosapentenoylglycerophosphocholine (Delta 5, 8, 11, 14, 17), Sn1-Lpc (20:5) | ATP [cytosol] + H2O [cytosol] + 1-Eicosapentenoylglycerophosphocholine (Delta 5, 8, 11, 14, 17), Sn1-Lpc (20:5) [cytosol] → ADP [cytosol] + H+ [cytosol] + Pi [cytosol] + 1-Eicosapentenoylglycerophosphocholine (Delta 5, 8, 11, 14, 17), Sn1-Lpc (20:5) [extracellular] | several | 3.6.3.44, 3.6.3.1 | ABCB4 or ATP8B1 or ATP8B2 or ABCA1 or ATP10A | 9070263, 11355874, 25947375 Closed in the default model.
Transport of 1-Eicosapentenoylglycerophosphocholine (Delta 5, 8, 11, 14, 17), Sn1-Lpc (20:5), Vescicular | 1-Eicosapentenoylglycerophosphocholine (Delta 5, 8, 11, 14, 17), Sn1-Lpc (20:5) [extracellular] → 1-Eicosapentenoylglycerophosphocholine (Delta 5, 8, 11, 14, 17), Sn1-Lpc (20:5) [cytosol] | several | 3.6.3.44, 3.6.3.1 | - | 10856719 Closed in the default model.
Transport of 1-Docosatetraenoylglycerophosphocholine (Delta 7, 10, 13, 16), Sn1-Lpc (22:4) | ATP [cytosol] + H2O [cytosol] + 1-Docosatetraenoylglycerophosphocholine (Delta 7, 10, 13, 16), Sn1-Lpc (22:4) [cytosol] → ADP [cytosol] + H+ [cytosol] + Pi [cytosol] + 1-Docosatetraenoylglycerophosphocholine (Delta 7, 10, 13, 16), Sn1-Lpc (22:4) [extracellular] | several | 3.6.3.44, 3.6.3.1 | ABCB4 or ATP8B1 or ATP8B2 or ABCA1 or ATP10A | 9070263, 11355874, 25947375 Closed in the default model.
Transport of 1-Docosatetraenoylglycerophosphocholine (Delta 7, 10, 13, 16), Sn1-Lpc (22:4), Vescicular | 1-Docosatetraenoylglycerophosphocholine (Delta 7, 10, 13, 16), Sn1-Lpc (22:4) [extracellular] → 1-Docosatetraenoylglycerophosphocholine (Delta 7, 10, 13, 16), Sn1-Lpc (22:4) [cytosol] | several | 3.6.3.44, 3.6.3.1 | - | 10856719 Closed in the default model.
Transport of 1-Docosapentenoylglycerophosphocholine (Delta 7, 10, 13, 16, 19), Sn1-Lpc (22:5)-W3 | ATP [cytosol] + H2O [cytosol] + 1-Docosapentenoylglycerophosphocholine (Delta 7, 10, 13, 16, 19), Sn1-Lpc (22:5)-W3 [cytosol] → ADP [cytosol] + H+ [cytosol] + Pi [cytosol] + 1-Docosapentenoylglycerophosphocholine (Delta 7, 10, 13, 16, 19), Sn1-Lpc (22:5)-W3 [extracellular] | several | 3.6.3.44, 3.6.3.1 | ABCB4 or ATP8B1 or ATP8B2 or ABCA1 or ATP10A | 9070263, 11355874, 25947375 Closed in the default model.
Transport of 1-Docosapentenoylglycerophosphocholine (Delta 7, 10, 13, 16, 19), Sn1-Lpc (22:5)-W3, Vescicular | 1-Docosapentenoylglycerophosphocholine (Delta 7, 10, 13, 16, 19), Sn1-Lpc (22:5)-W3 [extracellular] → 1-Docosapentenoylglycerophosphocholine (Delta 7, 10, 13, 16, 19), Sn1-Lpc (22:5)-W3 [cytosol] | several | 3.6.3.44, 3.6.3.1 | - | 10856719 Closed in the default model.
Transport of 1-Docosapentenoylglycerophosphocholine (Delta 4, 7, 10, 13, 16), Sn1-Lpc (22:5)-W6 | ATP [cytosol] + H2O [cytosol] + 1-Docosapentenoylglycerophosphocholine (Delta 4, 7, 10, 13, 16), Sn1-Lpc (22:5)-W6 [cytosol] → ADP [cytosol] + H+ [cytosol] + Pi [cytosol] + 1-Docosapentenoylglycerophosphocholine (Delta 4, 7, 10, 13, 16), Sn1-Lpc (22:5)-W6 [extracellular] | several | 3.6.3.44, 3.6.3.1 | ABCB4 or ATP8B1 or ATP8B2 or ABCA1 or ATP10A | 9070263, 11355874, 25947375 Closed in the default model.
Transport of 1-Docosapentenoylglycerophosphocholine (Delta 4, 7, 10, 13, 16), Sn1-Lpc (22:5)-W6, Vescicular | 1-Docosapentenoylglycerophosphocholine (Delta 4, 7, 10, 13, 16), Sn1-Lpc (22:5)-W6 [extracellular] → 1-Docosapentenoylglycerophosphocholine (Delta 4, 7, 10, 13, 16), Sn1-Lpc (22:5)-W6 [cytosol] | several | 3.6.3.44, 3.6.3.1 | - | 10856719 Closed in the default model.
Transport of 1-Lignocericylglycerophosphocholine (24:0), Lysopc A C24 | ATP [cytosol] + H2O [cytosol] + 1-Lignocericylglycerophosphocholine (24:0), Lysopc A C24 [cytosol] → ADP [cytosol] + H+ [cytosol] + Pi [cytosol] + 1-Lignocericylglycerophosphocholine (24:0), Lysopc A C24 [extracellular] | several | 3.6.3.44, 3.6.3.1 | ABCB4 or ATP8B1 or ATP8B2 or ABCA1 or ATP10A | 9070263, 11355874, 25947375 Closed in the default model.
Transport of 1-Lignocericylglycerophosphocholine (24:0), Lysopc A C24, Vescicular | 1-Lignocericylglycerophosphocholine (24:0), Lysopc A C24 [extracellular] → 1-Lignocericylglycerophosphocholine (24:0), Lysopc A C24 [cytosol] | several | 3.6.3.44, 3.6.3.1 | - | 10856719 Closed in the default model.
Transport of 1-Oleoylglycerophosphocholine (Delta 9) | ATP [cytosol] + H2O [cytosol] + 1-Oleoylglycerophosphocholine (Delta 9) [cytosol] → ADP [cytosol] + H+ [cytosol] + Pi [cytosol] + 1-Oleoylglycerophosphocholine (Delta 9) [extracellular] | several | 3.6.3.44, 3.6.3.1 | ABCB4 or ATP8B1 or ATP8B2 or ABCA1 or ATP10A | 9070263, 11355874, 25947375 Closed in the default model.
Transport of 1-Oleoylglycerophosphocholine (Delta 9), Vescicular | 1-Oleoylglycerophosphocholine (Delta 9) [extracellular] → 1-Oleoylglycerophosphocholine (Delta 9) [cytosol] | several | 3.6.3.44, 3.6.3.1 | - | 10856719 Closed in the default model.
Transport of 1-Palmitoleoylglycerophosphocholine (Delta 9) | ATP [cytosol] + H2O [cytosol] + 1-Palmitoleoylglycerophosphocholine (Delta 9) [cytosol] → ADP [cytosol] + H+ [cytosol] + Pi [cytosol] + 1-Palmitoleoylglycerophosphocholine (Delta 9) [extracellular] | several | 3.6.3.44, 3.6.3.1 | ABCB4 or ATP8B1 or ATP8B2 or ABCA1 or ATP10A | 9070263, 11355874, 25947375 Closed in the default model.
Transport of 1-Palmitoleoylglycerophosphocholine (Delta 9), Vescicular | 1-Palmitoleoylglycerophosphocholine (Delta 9) [extracellular] → 1-Palmitoleoylglycerophosphocholine (Delta 9) [cytosol] | several | 3.6.3.44, 3.6.3.1 | - | 10856719 Closed in the default model.
Transport of 1-Stearoylglycerophosphocholine | ATP [cytosol] + H2O [cytosol] + 1-Stearoylglycerophosphocholine [cytosol] → ADP [cytosol] + H+ [cytosol] + Pi [cytosol] + 1-Stearoylglycerophosphocholine [extracellular] | several | 3.6.3.44, 3.6.3.1 | ABCB4 or ATP8B1 or ATP8B2 or ABCA1 or ATP10A | 9070263, 11355874, 25947375 Closed in the default model.
Transport of 1-Stearoylglycerophosphocholine, Vescicular | 1-Stearoylglycerophosphocholine [extracellular] → 1-Stearoylglycerophosphocholine [cytosol] | several | 3.6.3.44, 3.6.3.1 | - | 10856719 Closed in the default model.
Transport of 1-Didecanoylglycerophosphoethanolamine (C12:0 Pe) | ATP [cytosol] + H2O [cytosol] + 1-Didecanoylglycerophosphoethanolamine (C12:0 Pe) [cytosol] → ADP [cytosol] + H+ [cytosol] + Pi [cytosol] + 1-Didecanoylglycerophosphoethanolamine (C12:0 Pe) [extracellular] | several | 3.6.3.1 | ATP11A or ATP11C | 25947375 Closed in the default model.
Transport of 1-Didecanoylglycerophosphoethanolamine (C12:0 Pe), Vescicular | 1-Didecanoylglycerophosphoethanolamine (C12:0 Pe) [extracellular] → 1-Didecanoylglycerophosphoethanolamine (C12:0 Pe) [cytosol] | several | 3.6.3.44, 3.6.3.1 | - | 10856719 Closed in the default model.
Transport of 1-Tridecanoylglycerophosphoethanolamine (C13:0 Pe) | ATP [cytosol] + H2O [cytosol] + 1-Tridecanoylglycerophosphoethanolamine (C13:0 Pe) [cytosol] → ADP [cytosol] + H+ [cytosol] + Pi [cytosol] + 1-Tridecanoylglycerophosphoethanolamine (C13:0 Pe) [extracellular] | several | 3.6.3.1 | ATP11A or ATP11C | 25947375 Closed in the default model.
Transport of 1-Tridecanoylglycerophosphoethanolamine (C13:0 Pe), Vescicular | 1-Tridecanoylglycerophosphoethanolamine (C13:0 Pe) [extracellular] → 1-Tridecanoylglycerophosphoethanolamine (C13:0 Pe) [cytosol] | several | 3.6.3.44, 3.6.3.1 | - | 10856719 Closed in the default model.
Transport of 1-Myristoylglycerophosphoethanolamine (C14:0 Pe) | ATP [cytosol] + H2O [cytosol] + 1-Myristoylglycerophosphoethanolamine (C14:0 Pe) [cytosol] → ADP [cytosol] + H+ [cytosol] + Pi [cytosol] + 1-Myristoylglycerophosphoethanolamine (C14:0 Pe) [extracellular] | several | 3.6.3.1 | ATP11A or ATP11C | 25947375 Closed in the default model.
Transport of 1-Myristoylglycerophosphoethanolamine (C14:0 Pe), Vescicular | 1-Myristoylglycerophosphoethanolamine (C14:0 Pe) [extracellular] → 1-Myristoylglycerophosphoethanolamine (C14:0 Pe) [cytosol] | several | 3.6.3.44, 3.6.3.1 | - | 10856719 Closed in the default model.
Transport of 1-Pentadecanoylglycerophosphoethanolamine (C15:0 Pe) | ATP [cytosol] + H2O [cytosol] + 1-Pentadecanoylglycerophosphoethanolamine (C15:0 Pe) [cytosol] → ADP [cytosol] + H+ [cytosol] + Pi [cytosol] + 1-Pentadecanoylglycerophosphoethanolamine (C15:0 Pe) [extracellular] | several | 3.6.3.1 | ATP11A or ATP11C | 25947375 Closed in the default model.
Transport of 1-Pentadecanoylglycerophosphoethanolamine (C15:0 Pe), Vescicular | 1-Pentadecanoylglycerophosphoethanolamine (C15:0 Pe) [extracellular] → 1-Pentadecanoylglycerophosphoethanolamine (C15:0 Pe) [cytosol] | several | 3.6.3.44, 3.6.3.1 | - | 10856719 Closed in the default model.
Transport of 1-Hexadecenoylglycerophosphoethanolamine (C16:1 Pe, Delta 9) | ATP [cytosol] + H2O [cytosol] + 1-Hexadecenoylglycerophosphoethanolamine (C16:1 Pe, Delta 9) [cytosol] → ADP [cytosol] + H+ [cytosol] + Pi [cytosol] + 1-Hexadecenoylglycerophosphoethanolamine (C16:1 Pe, Delta 9) [extracellular] | several | 3.6.3.1 | ATP11A or ATP11C | 25947375 Closed in the default model.
Transport of 1-Hexadecenoylglycerophosphoethanolamine (C16:1 Pe, Delta 9), Vescicular | 1-Hexadecenoylglycerophosphoethanolamine (C16:1 Pe, Delta 9) [extracellular] → 1-Hexadecenoylglycerophosphoethanolamine (C16:1 Pe, Delta 9) [cytosol] | several | 3.6.3.44, 3.6.3.1 | - | 10856719 Closed in the default model.
Transport of 1-Heptadecanoylglycerophosphoethanolamine (C17:0 Pe) | ATP [cytosol] + H2O [cytosol] + 1-Heptadecanoylglycerophosphoethanolamine (C17:0 Pe) [cytosol] → ADP [cytosol] + H+ [cytosol] + Pi [cytosol] + 1-Heptadecanoylglycerophosphoethanolamine (C17:0 Pe) [extracellular] | several | 3.6.3.1 | ATP11A or ATP11C | 25947375 Closed in the default model.
Transport of 1-Heptadecanoylglycerophosphoethanolamine (C17:0 Pe), Vescicular | 1-Heptadecanoylglycerophosphoethanolamine (C17:0 Pe) [extracellular] → 1-Heptadecanoylglycerophosphoethanolamine (C17:0 Pe) [cytosol] | several | 3.6.3.44, 3.6.3.1 | - | 10856719 Closed in the default model.
1-Eicosatrienoylglycerophosphoethanolamine (Delta 11, 14, 17), Lpe (20:3) | ATP [cytosol] + H2O [cytosol] + 1-Eicosatrienoylglycerophosphoethanolamine (Delta 11, 14, 17), Lpe (20:3) [cytosol] → ADP [cytosol] + H+ [cytosol] + Pi [cytosol] + 1-Eicosatrienoylglycerophosphoethanolamine (Delta 11, 14, 17), Lpe (20:3) [extracellular] | several | 3.6.3.1 | ATP11A or ATP11C | 25947375 Closed in the default model.
1-Eicosatrienoylglycerophosphoethanolamine (Delta 11, 14, 17), Lpe (20:3), Vescicular | 1-Eicosatrienoylglycerophosphoethanolamine (Delta 11, 14, 17), Lpe (20:3) [extracellular] → 1-Eicosatrienoylglycerophosphoethanolamine (Delta 11, 14, 17), Lpe (20:3) [cytosol] | several | 3.6.3.44, 3.6.3.1 | - | 10856719 Closed in the default model.
Transport of 1-Docosahexenoylglyceroethanolamine (Delta 4, 7, 10, 13, 16, 19), Lpe (22:6) | ATP [cytosol] + H2O [cytosol] + 1-Docosahexenoylglyceroethanolamine (Delta 4, 7, 10, 13, 16, 19), Lpe (22:6) [cytosol] → ADP [cytosol] + H+ [cytosol] + Pi [cytosol] + 1-Docosahexenoylglyceroethanolamine (Delta 4, 7, 10, 13, 16, 19), Lpe (22:6) [extracellular] | several | 3.6.3.1 | ATP11A or ATP11C | 25947375 Closed in the default model.
Transport of 1-Docosahexenoylglyceroethanolamine (Delta 4, 7, 10, 13, 16, 19), Lpe (22:6), Vescicular | 1-Docosahexenoylglyceroethanolamine (Delta 4, 7, 10, 13, 16, 19), Lpe (22:6) [extracellular] → 1-Docosahexenoylglyceroethanolamine (Delta 4, 7, 10, 13, 16, 19), Lpe (22:6) [cytosol] | several | 3.6.3.44, 3.6.3.1 | - | 10856719 Closed in the default model.
Transport of 2-Linoleoylglycerophosphoethanolamine | ATP [cytosol] + H2O [cytosol] + 2-Linoleoylglycerophosphoethanolamine [cytosol] → ADP [cytosol] + H+ [cytosol] + Pi [cytosol] + 2-Linoleoylglycerophosphoethanolamine [extracellular] | several | 3.6.3.1 | ATP11A or ATP11C | 25947375 Closed in the default model.
Transport of 2-Linoleoylglycerophosphoethanolamine, Vescicular | 2-Linoleoylglycerophosphoethanolamine [extracellular] → 2-Linoleoylglycerophosphoethanolamine [cytosol] | several | 3.6.3.44, 3.6.3.1 | - | 10856719 Closed in the default model.
Transport of 1-Arachidonoyl-Sn-Glycero-3-Phosphoethanolamine | ATP [cytosol] + H2O [cytosol] + 1-Arachidonoyl-Sn-Glycero-3-Phosphoethanolamine [cytosol] → ADP [cytosol] + H+ [cytosol] + Pi [cytosol] + 1-Arachidonoyl-Sn-Glycero-3-Phosphoethanolamine [extracellular] | several | 3.6.3.1 | ATP11A or ATP11C | 25947375 Closed in the default model.
Transport of 1-Arachidonoyl-Sn-Glycero-3-Phosphoethanolamine, Vescicular | 1-Arachidonoyl-Sn-Glycero-3-Phosphoethanolamine [extracellular] → 1-Arachidonoyl-Sn-Glycero-3-Phosphoethanolamine [cytosol] | several | 3.6.3.44, 3.6.3.1 | - | 10856719 Closed in the default model.
Transport of 1-Dihomo-Linolenoylglycerophosphoethanolamine (20:3, Delta 8, 11, 14) | ATP [cytosol] + H2O [cytosol] + 1-Dihomo-Linolenoylglycerophosphoethanolamine (20:3, Delta 8, 11, 14) [cytosol] → ADP [cytosol] + H+ [cytosol] + Pi [cytosol] + 1-Dihomo-Linolenoylglycerophosphoethanolamine (20:3, Delta 8, 11, 14) [extracellular] | several | 3.6.3.1 | ATP11A or ATP11C | 25947375 Closed in the default model.
Transport of 1-Dihomo-Linolenoylglycerophosphoethanolamine (20:3, Delta 8, 11, 14), Vescicular | 1-Dihomo-Linolenoylglycerophosphoethanolamine (20:3, Delta 8, 11, 14) [extracellular] → 1-Dihomo-Linolenoylglycerophosphoethanolamine (20:3, Delta 8, 11, 14) [cytosol] | several | 3.6.3.44, 3.6.3.1 | - | 10856719 Closed in the default model.
Transport of 1-Linoleoylglycerophosphoethanolamine (Delta 9, 12) | ATP [cytosol] + H2O [cytosol] + 1-Linoleoylglycerophosphoethanolamine (Delta 9,12) [cytosol] → ADP [cytosol] + H+ [cytosol] + Pi [cytosol] + 1-Linoleoylglycerophosphoethanolamine (Delta 9,12) [extracellular] | several | 3.6.3.1 | ATP11A or ATP11C | 25947375 Closed in the default model.
Transport of 1-Linoleoylglycerophosphoethanolamine (Delta 9, 12), Vescicular | 1-Linoleoylglycerophosphoethanolamine (Delta 9,12) [extracellular] → 1-Linoleoylglycerophosphoethanolamine (Delta 9,12) [cytosol] | several | 3.6.3.44, 3.6.3.1 | - | 10856719 Closed in the default model.
Transport of 1-Palmitoylglycerophosphoethanolamine | ATP [cytosol] + H2O [cytosol] + 1-Palmitoylglycerophosphoethanolamine [cytosol] → ADP [cytosol] + H+ [cytosol] + Pi [cytosol] + 1-Palmitoylglycerophosphoethanolamine [extracellular] | several | 3.6.3.1 | ATP11A or ATP11C | 25947375 Closed in the default model.
Transport of 1-Palmitoylglycerophosphoethanolamine, Vescicular | 1-Palmitoylglycerophosphoethanolamine [extracellular] → 1-Palmitoylglycerophosphoethanolamine [cytosol] | several | 3.6.3.1 | - | 10856719 Closed in the default model.
Transport of 1-Oleoylglycerophosphoethanolamine (Delta 9) | ATP [cytosol] + H2O [cytosol] + 1-Oleoylglycerophosphoethanolamine (Delta 9) [cytosol] → ADP [cytosol] + H+ [cytosol] + Pi [cytosol] + 1-Oleoylglycerophosphoethanolamine (Delta 9) [extracellular] | several | 3.6.3.1 | ATP11A or ATP11C | 25947375 Closed in the default model.
Transport of 1-Oleoylglycerophosphoethanolamine (Delta 9), Vescicular | 1-Oleoylglycerophosphoethanolamine (Delta 9) [extracellular] → 1-Oleoylglycerophosphoethanolamine (Delta 9) [cytosol] | several | 3.6.3.1 | - | 10856719 Closed in the default model.
Transport of 1-Palmitoylglycerophosphocholine | ATP [cytosol] + H2O [cytosol] + 1-Palmitoylglycerophosphocholine [cytosol] → ADP [cytosol] + H+ [cytosol] + Pi [cytosol] + 1-Palmitoylglycerophosphocholine [extracellular] | several | 3.6.3.44, 3.6.3.1 | ABCB4 or ATP8B1 or ATP8B2 or ABCA1 or ATP10A | 9070263, 11355874, 25947375 Closed in the default model.
Transport of 1-Palmitoylglycerophosphocholine, Vescicular | 1-Palmitoylglycerophosphocholine [extracellular] → 1-Palmitoylglycerophosphocholine [cytosol] | several | 3.6.3.44, 3.6.3.1 | - | 10856719 Closed in the default model.
Transport of 1-Stearoylglycerophosphoethanolamine | ATP [cytosol] + H2O [cytosol] + 1-Stearoylglycerophosphoethanolamine [cytosol] → ADP [cytosol] + H+ [cytosol] + Pi [cytosol] + 1-Stearoylglycerophosphoethanolamine [extracellular] | several | 3.6.3.1 | ATP11A or ATP11C | 25947375 Closed in the default model.
Transport of 1-Stearoylglycerophosphoethanolamine, Vescicular | 1-Stearoylglycerophosphoethanolamine [extracellular] → 1-Stearoylglycerophosphoethanolamine [cytosol] | several | 3.6.3.1 | - | 10856719 Closed in the default model.
Transport of Sphingomyelin (D18:0/24:1) | Sm (D18:0/24:1), Sphingomyelin [cytosol] → Sm (D18:0/24:1), Sphingomyelin [extracellular] | several | - | - | - Closed in the default model.
Transport of Sphingomyelin (D18:0/24:1) Vescicular Transport | Sm (D18:0/24:1), Sphingomyelin [extracellular] → Sm (D18:0/24:1), Sphingomyelin [cytosol] | several | 3.6.3.1 | - | 11581500, 10856719 Closed in the default model.
Transport of Sphingomyelin (D18:0/24:1), Active Transport | ATP [cytosol] + H2O [cytosol] + Sm (D18:0/24:1), Sphingomyelin [cytosol] → ADP [cytosol] + H+ [cytosol] + Pi [cytosol] + Sm (D18:0/24:1), Sphingomyelin [extracellular] | several | 3.6.3.44 | ABCB1 or ABCC1 | - Closed in the default model.
Transport of Sphingomyelin (D18:1/14:0) | Sm (D18:1/14:0), Sphingomyelin [cytosol] → Sm (D18:1/14:0), Sphingomyelin [extracellular] | several | - | - | - Closed in the default model.
Transport of Sphingomyelin (D18:1/14:0), Vescicular Transport | Sm (D18:1/14:0), Sphingomyelin [extracellular] → Sm (D18:1/14:0), Sphingomyelin [cytosol] | several | 3.6.3.1 | - | 11581500, 10856719 Closed in the default model.
Transport of Sphingomyelin (D18:1/14:0), Active Transport | ATP [cytosol] + H2O [cytosol] + Sm (D18:1/14:0), Sphingomyelin [cytosol] → ADP [cytosol] + H+ [cytosol] + Pi [cytosol] + Sm (D18:1/14:0), Sphingomyelin [extracellular] | several | 3.6.3.44 | ABCB1 or ABCC1 | - Closed in the default model.
Transport of Sphingomyelin (D18:1/15:0) | Sm (D18:1/15:0), Sphingomyelin [cytosol] → Sm (D18:1/15:0), Sphingomyelin [extracellular] | several | - | - | - Closed in the default model.
Transport of Sphingomyelin (D18:1/15:0), Vescicular Transport | Sm (D18:1/15:0), Sphingomyelin [extracellular] → Sm (D18:1/15:0), Sphingomyelin [cytosol] | several | 3.6.3.1 | - | 11581500, 10856719 Closed in the default model.
Transport of Sphingomyelin (D18:1/15:0), Active Transport | ATP [cytosol] + H2O [cytosol] + Sm (D18:1/15:0), Sphingomyelin [cytosol] → ADP [cytosol] + H+ [cytosol] + Pi [cytosol] + Sm (D18:1/15:0), Sphingomyelin [extracellular] | several | 3.6.3.44 | ABCB1 or ABCC1 | - Closed in the default model.
Transport of Sphingomyelin (D18:1/16:0) | Sm (D18:1/16:0), Sphingomyelin [cytosol] → Sm (D18:1/16:0), Sphingomyelin [extracellular] | several | - | - | - Closed in the default model.
Transport of Sphingomyelin (D18:1/16:0), Vescicular Transport | Sm (D18:1/16:0), Sphingomyelin [extracellular] → Sm (D18:1/16:0), Sphingomyelin [cytosol] | several | 3.6.3.1 | - | 11581500, 10856719 Closed in the default model.
Transport of Sphingomyelin (D18:1/16:0), Active Transport | ATP [cytosol] + H2O [cytosol] + Sm (D18:1/16:0), Sphingomyelin [cytosol] → ADP [cytosol] + H+ [cytosol] + Pi [cytosol] + Sm (D18:1/16:0), Sphingomyelin [extracellular] | several | 3.6.3.44 | ABCB1 or ABCC1 | - Closed in the default model.